EMBL GEMs Leminorella grimontii ATCC 33999 DSM 5078: Transport, Outer Membrane Porin (part 1 of 2)
Organism: Leminorella grimontii ATCC 33999 DSM 5078
246 reactions and 7 genes.
The model file names no subsystems; reactions are grouped by the subsystem or pathway that their identifiers have in BiGG, VMH, KEGG or MetaCyc, so a group may be only a fragment of its pathway.

1. (R)-Propane-1,2-diol transport via diffusion (extracellular to periplasm) (12PPDRtex)
   (R)-Propane-1,2-diol [extracellular space] <-> (R)-Propane-1,2-diol [periplasm]
   Genes: WP_027274539.1 or WP_027274540.1

2. (S)-Propane-1,2-diol transport via diffusion (extracellular to periplasm) (12PPDStex)
   (S)-Propane-1,2-diol [extracellular space] <-> (S)-Propane-1,2-diol [periplasm]
   Genes: WP_027274539.1 or WP_027274540.1

3. 23cAMP transport via diffusion (extracellular to periplasm) (23CAMPtex)
   2',3'-Cyclic AMP [extracellular space] <-> 2',3'-Cyclic AMP [periplasm]
   Genes: WP_027274539.1 or WP_027274540.1

4. 23cCMP transport via diffusion (extracellular to periplasm) (23CCMPtex)
   2',3'-Cyclic CMP [extracellular space] <-> 2',3'-Cyclic CMP [periplasm]
   Genes: WP_027274539.1 or WP_027274540.1

5. 23cGMP transport via diffusion (extracellular to periplasm) (23CGMPtex)
   2',3'-Cyclic GMP [extracellular space] <-> 2',3'-Cyclic GMP [periplasm]
   Genes: WP_027274539.1 or WP_027274540.1

6. 23cUMP transport via diffusion (extracellular to periplasm) (23CUMPtex)
   2',3'-Cyclic UMP [extracellular space] <-> 2',3'-Cyclic UMP [periplasm]
   Genes: WP_027274539.1 or WP_027274540.1

7. 2,3-diaminopropionate transport via diffusion (23DAPPAtex)
   2,3-diaminopropionate [extracellular space] <-> 2,3-diaminopropionate [periplasm]
   Genes: WP_027274539.1 or WP_027274540.1

8. Meso-2,6-Diaminoheptanedioate transport via diffusion (extracellular to periplasm) (26DAHtex)
   Meso-2,6-Diaminoheptanedioate [extracellular space] <-> Meso-2,6-Diaminoheptanedioate [periplasm]
   Genes: WP_027274539.1 or WP_027274540.1

9. Dihydroxyphenylacetaldehyde transport via diffusion (extracellular to periplasm) (34dhpactex)
   3,4-Dihydroxyphenylacetaldehyde [extracellular space] <-> 3,4-Dihydroxyphenylacetaldehyde [periplasm]
   Genes: WP_027274539.1 or WP_027274540.1

10. 3AMP transport via diffusion (extracellular to periplasm) (3AMPtex)
   3'-AMP [extracellular space] <-> 3'-AMP [periplasm]
   Genes: WP_027274539.1 or WP_027274540.1

11. 3CMP transport via diffusion (extracellular to periplasm) (3CMPtex)
   3'-cmp [extracellular space] <-> 3'-cmp [periplasm]
   Genes: WP_027274539.1 or WP_027274540.1

12. 3GMP transport via diffusion (extracellular to periplasm) (3GMPtex)
   3'-GMP [extracellular space] <-> 3'-GMP [periplasm]
   Genes: WP_027274539.1 or WP_027274540.1

13. 3 hydroxyphenylacetic acid transport via diffusion extracellular to periplasm (3hoxpactex)
   3 Hydroxyphenylacetic acid [extracellular space] <-> 3 Hydroxyphenylacetic acid [periplasm]
   Genes: WP_027274539.1 or WP_027274540.1

14. 3-hydroxypropionate transport via diffusion (extracellular to periplasm) (3HPPtex)
   3-Hydroxypropanoate [extracellular space] <-> 3-Hydroxypropanoate [periplasm]
   Genes: WP_027274539.1 or WP_027274540.1

15. LalaDgluMdap (tripeptide) transport via diffusion (extracellular to periplasm) (3PEPTtex)
   L-alanine-D-glutamate-meso-2,6-diaminoheptanedioate [extracellular space] <-> L-alanine-D-glutamate-meso-2,6-diaminoheptanedioate [periplasm]
   Genes: WP_027274539.1 or WP_027274540.1

16. 3 Phospho D glycerate transport via diffusion extracellular to periplasm (3PGtex)
   3-Phospho-D-glycerate [extracellular space] <-> 3-Phospho-D-glycerate [periplasm]
   Genes: WP_027274539.1 or WP_027274540.1

17. 3UMP transport via diffusion (extracellular to periplasm) (3UMPtex)
   3'-UMP [extracellular space] <-> 3'-UMP [periplasm]
   Genes: WP_027274539.1 or WP_027274540.1

18. 4-hydroxyphenylacetaldehyde transport via diffusion (extracellular to periplasm) (4HOXPACDtex)
   4-Hydroxyphenylacetaldehyde [extracellular space] <-> 4-Hydroxyphenylacetaldehyde [periplasm]
   Genes: WP_027274539.1 or WP_027274540.1

19. LalaDgluMdapDala (pentapeptide) transport via diffusion (extracellular to periplasm) (4PEPTtex)
   L-alanine-D-glutamate-meso-2,6-diaminoheptanedioate-D-alanine [extracellular space] <-> L-alanine-D-glutamate-meso-2,6-diaminoheptanedioate-D-alanine [periplasm]
   Genes: WP_027274539.1 or WP_027274540.1

20. 5-Dehydro-D-gluconate transport via diffusion (extracellular to periplasm) (5DGLCNtex)
   5-Dehydro-D-gluconate [extracellular space] <-> 5-Dehydro-D-gluconate [periplasm]
   Genes: WP_027274539.1 or WP_027274540.1

21. 5-Methylthio-D-ribose transport via proton diffusion (extracellular to periplasm) (5MTRtex)
   5-Methylthio-D-ribose [extracellular space] <-> 5-Methylthio-D-ribose [periplasm]
   Genes: WP_027274539.1 or WP_027274540.1

22. 4-aminobutyrate transport via diffusion (extracellular to periplasm) (ABUTtex)
   4-Aminobutanoate [extracellular space] <-> 4-Aminobutanoate [periplasm]
   Genes: WP_027274539.1 or WP_027274540.1

23. Acetoacetate transport via diffusion (extracellular to periplasm) (ACACtex)
   Acetoacetate [extracellular space] <-> Acetoacetate [periplasm]
   Genes: WP_027274539.1 or WP_027274540.1

24. Acetaldehyde transport via diffusion (extracellular to periplasm) (ACALDtex)
   Acetaldehyde [extracellular space] <-> Acetaldehyde [periplasm]
   Genes: WP_027274539.1 or WP_027274540.1

25. N-acetyl-D-galactosamine 1-phosphate transport via diffusion (extracellular to periplasm) (ACGAL1Ptex)
   N-Acetyl-D-galactosamine 1-phosphate [extracellular space] <-> N-Acetyl-D-galactosamine 1-phosphate [periplasm]
   Genes: WP_027274539.1 or WP_027274540.1

26. N-acetyl-D-glucosamine 1-phosphate transport via diffusion (extracellular to periplasm) (ACGAM1Ptex)
   N-Acetyl-D-glucosamine 1-phosphate [extracellular space] <-> N-Acetyl-D-glucosamine 1-phosphate [periplasm]
   Genes: WP_027274539.1 or WP_027274540.1

27. N-Acetyl-D-glucosamine transport via diffusion (extracellular to periplasm) (ACGAtex)
   N-Acetyl-D-glucosamine [extracellular space] <-> N-Acetyl-D-glucosamine [periplasm]
   Genes: WP_027274539.1 or WP_027274540.1

28. O-Acetyl-L-serine transport via diffusion (extracellular to periplasm) (ACSERtex)
   O-Acetyl-L-serine [extracellular space] <-> O-Acetyl-L-serine [periplasm]
   Genes: WP_027274539.1 or WP_027274540.1

29. Acetate transport via diffusion (extracellular to periplasm) (ACtex)
   Acetate [extracellular space] <-> Acetate [periplasm]
   Genes: WP_027273778.1 or WP_027274539.1 or WP_027274540.1 or WP_051155786.1

30. Adenine transport via diffusion (extracellular to periplasm) (ADEtex)
   Adenine [extracellular space] <-> Adenine [periplasm]
   Genes: WP_027274539.1 or WP_027274540.1

31. Agmatine transport via diffusion (extracellular to periplasm) (AGMtex)
   Agmatine [extracellular space] <-> Agmatine [periplasm]
   Genes: WP_027274539.1 or WP_027274540.1

32. Alpha-ketoglutarate transport via diffusion (extracellular to periplasm) (AKGtex)
   2-Oxoglutarate [extracellular space] <-> 2-Oxoglutarate [periplasm]
   Genes: WP_027274539.1 or WP_027274540.1

33. D-alanyl-D-alanine (DalaDala) transport via diffusion (extracellular to periplasm) (ALAALAtex)
   D-Alanyl-D-alanine [extracellular space] <-> D-Alanyl-D-alanine [periplasm]
   Genes: WP_027274539.1 or WP_027274540.1

34. L-alanine transport via diffusion (extracellular to periplasm) (ALAtex)
   L-Alanine [extracellular space] <-> L-Alanine [periplasm]
   Genes: WP_027274539.1 or WP_027274540.1

35. Allantoin transport via diffusion (extracellular to periplasm) (ALLTNtex)
   Allantoin [extracellular space] <-> Allantoin [periplasm]
   Genes: WP_027274539.1 or WP_027274540.1

36. AMP transport via diffusion (extracellular to periplasm) (AMPtex)
   AMP [extracellular space] <-> AMP [periplasm]
   Genes: WP_027274539.1 or WP_027274540.1

37. GlcNAc-anhMurNAc transport via diffusion (extracellular to periplasm) (ANHGMtex)
   N-Acetyl-D-glucosamine(anhydrous)N-Acetylmuramic acid [extracellular space] <-> N-Acetyl-D-glucosamine(anhydrous)N-Acetylmuramic acid [periplasm]
   Genes: WP_027274539.1 or WP_027274540.1

38. L-arabinose transport via diffusion (extracellular to periplasm) (ARBtex)
   L-Arabinose [extracellular space] <-> L-Arabinose [periplasm]
   Genes: WP_027274539.1 or WP_027274540.1

39. Arbutin transport via diffusion (extracellular to periplasm) (ARBTtex)
   Arbutin [extracellular space] -> Arbutin [periplasm]
   Genes: WP_027274539.1 or WP_027274540.1

40. L-arginine transport via diffusion (extracellular to periplasm) (ARGtex)
   L-Arginine [extracellular space] <-> L-Arginine [periplasm]
   Genes: WP_027274539.1 or WP_027274540.1

41. L-ascorbate transport via diffusion (extracellular to periplasm) (ASCBtex)
   L-Ascorbate [extracellular space] <-> L-Ascorbate [periplasm]
   Genes: WP_027274539.1 or WP_027274540.1

42. L-asparagine transport via diffusion (extracellular to periplasm) (ASNtex)
   L-Asparagine [extracellular space] <-> L-Asparagine [periplasm]
   Genes: WP_027274539.1 or WP_027274540.1

43. Arsenite transport via diffusion (extracellular to periplasm) (ASO3tex)
   Arsenite [extracellular space] <-> Arsenite [periplasm]
   Genes: WP_027274539.1 or WP_027274540.1

44. L-aspartate transport via diffusion (extracellular to periplasm) (ASPtex)
   L-Aspartate [extracellular space] <-> L-Aspartate [periplasm]
   Genes: WP_027274539.1 or WP_027274540.1

45. Butyrate transport via diffusion (extracellular to periplasm) (BUTtex)
   Butyrate (n-C4:0) [extracellular space] <-> Butyrate (n-C4:0) [periplasm]
   Genes: WP_027273778.1 or WP_027274539.1 or WP_027274540.1 or WP_051155786.1

46. Calcium (Ca+2) transport via diffusion (extracellular to periplasm) (CA2tex), EC 3.6.3.8
   Calcium [extracellular space] <-> Calcium [periplasm]
   Genes: WP_027273778.1 or WP_027274539.1 or WP_027274540.1 or WP_051155786.1

47. Cadmium (Cd+2) transport via diffusion (extracellular to periplasm) (CD2tex)
   Cadmium [extracellular space] <-> Cadmium [periplasm]
   Genes: WP_027273778.1 or WP_027274539.1 or WP_027274540.1 or WP_051155786.1

48. L-Cysteinylglycine transport via diffusion (extracellular to periplasm) (CGLYtex)
   Cys-Gly [extracellular space] <-> Cys-Gly [periplasm]
   Genes: WP_027274539.1 or WP_027274540.1

49. Choline transport via diffusion (extracellular to periplasm) (CHLtex)
   Choline [extracellular space] <-> Choline [periplasm]
   Genes: WP_027274539.1 or WP_027274540.1

50. Chitobiose transport via diffusion (extracellular to periplasm) (CHTBStex)
   N,N'-diacetylchitobiose [extracellular space] <-> N,N'-diacetylchitobiose [periplasm]
   Genes: WP_027274539.1 or WP_027274540.1

51. Citrate transport via diffusion (extracellular to periplasm) (CITtex)
   Citrate [extracellular space] <-> Citrate [periplasm]
   Genes: WP_027274539.1 or WP_027274540.1

52. Chloride (Cl-1) transport via diffusion (extracellular to periplasm) (CLtex)
   Chloride [extracellular space] <-> Chloride [periplasm]
   Genes: WP_027273778.1 or WP_027274539.1 or WP_027274540.1 or WP_051155786.1

53. CMP transport via diffusion (extracellular to periplasm) (CMPtex)
   CMP [extracellular space] <-> CMP [periplasm]
   Genes: WP_027274539.1 or WP_027274540.1

54. Chloramphenicol transport via diffusion (extracellular to periplasm) (CMtex)
   Chloramphenicol [extracellular space] <-> Chloramphenicol [periplasm]
   Genes: WP_027274539.1 or WP_027274540.1

55. CO2 transport via diffusion (extracellular to periplasm) (CO2tex)
   CO2 [extracellular space] <-> CO2 [periplasm]
   Genes: WP_027273778.1 or WP_027274539.1 or WP_027274540.1 or WP_051155786.1

56. Cobalt (Co+2) transport via diffusion (extracellular to periplasm) (COBALT2tex)
   Co2+ [extracellular space] <-> Co2+ [periplasm]
   Genes: WP_027273778.1 or WP_027274539.1 or WP_027274540.1 or WP_051155786.1

57. L-carnitine transport via diffusion (extracellular to periplasm) (CRNtex)
   L-Carnitine [extracellular space] <-> L-Carnitine [periplasm]
   Genes: WP_027274539.1 or WP_027274540.1

58. Cytosine transport via diffusion (extracellular to periplasm) (CSNtex)
   Cytosine [extracellular space] <-> Cytosine [periplasm]
   Genes: WP_027274539.1 or WP_027274540.1

59. Copper (Cu+2) transport via diffusion (extracellular to periplasm) (CU2tex)
   Cu2+ [extracellular space] <-> Cu2+ [periplasm]
   Genes: WP_027273778.1 or WP_027274539.1 or WP_027274540.1 or WP_051155786.1

60. Copper (Cu+1) transport via diffusion (extracellular to periplasm) (CUtex)
   Cu+ [extracellular space] <-> Cu+ [periplasm]
   Genes: WP_027273778.1 or WP_027274539.1 or WP_027274540.1 or WP_051155786.1

61. Cyanide transport via diffusion (extracellular to periplasm) (CYANtex)
   Hydrogen cyanide [extracellular space] <-> Hydrogen cyanide [periplasm]
   Genes: WP_027274539.1 or WP_027274540.1

62. L-cysteine transport via diffusion (extracellular to periplasm) (CYStex)
   L-Cysteine [extracellular space] <-> L-Cysteine [periplasm]
   Genes: WP_027274539.1 or WP_027274540.1

63. Cytidine transport via diffusion (extracellular to periplasm) (CYTDtex)
   Cytidine [extracellular space] <-> Cytidine [periplasm]
   Genes: WP_027274539.1 or WP_027274540.1

64. D-Alanine transport via diffusion (extracellular to periplasm) (DALAtex)
   D-Alanine [extracellular space] <-> D-Alanine [periplasm]
   Genes: WP_027274539.1 or WP_027274540.1

65. DAMP transport via diffusion (extracellular to periplasm) (DAMPtex)
   DAMP [extracellular space] <-> DAMP [periplasm]
   Genes: WP_027274539.1 or WP_027274540.1

66. D-arabinose transport via diffusion (extracellular to periplasm) (DARBtex)
   D Arabinose [extracellular space] <-> D Arabinose [periplasm]
   Genes: WP_027274539.1 or WP_027274540.1

67. Decanoate transport via diffusion (extracellular to periplasm) (DCAtex)
   Decanoate (n-C10:0) [extracellular space] <-> Decanoate (n-C10:0) [periplasm]
   Genes: WP_027274539.1 or WP_027274540.1

68. DCMP transport via diffusion (extracellular to periplasm) (DCMPtex)
   DCMP [extracellular space] <-> DCMP [periplasm]
   Genes: WP_027274539.1 or WP_027274540.1

69. 2-dehydro-3-deoxy-D-gluconate transport via diffusion (extracellular to periplasm) (DDGLCNtex)
   2-Dehydro-3-deoxy-D-gluconate [extracellular space] <-> 2-Dehydro-3-deoxy-D-gluconate [periplasm]
   Genes: WP_027274539.1 or WP_027274540.1

70. DGMP transport via diffusion (extracellular to periplasm) (DGMPtex)
   DGMP [extracellular space] <-> DGMP [periplasm]
   Genes: WP_027274539.1 or WP_027274540.1

71. Deoxyguanosine transport via diffusion (extracellular to periplasm) (DGSNtex)
   Deoxyguanosine [extracellular space] <-> Deoxyguanosine [periplasm]
   Genes: WP_027274539.1 or WP_027274540.1

72. Dihydroxyacetone transport via diffusion (extracellular to periplasm) (DHAtex)
   Dihydroxyacetone [extracellular space] <-> Dihydroxyacetone [periplasm]
   Genes: WP_027274539.1 or WP_027274540.1

73. DIMP transport via diffusion (extracellular to periplasm) (DIMPtex)
   DIMP [extracellular space] <-> DIMP [periplasm]
   Genes: WP_027274539.1 or WP_027274540.1

74. Deoxyinosine transport via diffusion (extracellular to periplasm) (DINStex)
   Deoxyinosine [extracellular space] <-> Deoxyinosine [periplasm]
   Genes: WP_027274539.1 or WP_027274540.1

75. D-lactate transport via diffusion (extracellular to periplasm) (D_LACtex)
   D-Lactate [extracellular space] <-> D-Lactate [periplasm]
   Genes: WP_027274539.1 or WP_027274540.1

76. Dimethyl sulfoxide transport via diffusion (extracellular to periplasm) (DMSOtex)
   Dimethyl sulfoxide [extracellular space] <-> Dimethyl sulfoxide [periplasm]
   Genes: WP_027274539.1 or WP_027274540.1

77. Dimethyl sulfide transport via diffusion (extracellular to periplasm) (DMStex)
   Dimethyl sulfide [extracellular space] <-> Dimethyl sulfide [periplasm]
   Genes: WP_027274539.1 or WP_027274540.1

78. Dopamine transport via diffusion (extracellular to periplasm) (DOPAtex)
   Dopamine [extracellular space] <-> Dopamine [periplasm]
   Genes: WP_027274539.1 or WP_027274540.1

79. Doxorubicin transport via diffusion (extracellular to periplasm) (DOXRBCNtex)
   Doxorubicin [extracellular space] <-> Doxorubicin [periplasm]
   Genes: WP_027274539.1 or WP_027274540.1

80. D-serine transport via diffusion (extracellular to periplasm) (DSERtex)
   D-Serine [extracellular space] <-> D-Serine [periplasm]
   Genes: WP_027274539.1 or WP_027274540.1

81. DTMP transport via diffusion (extracellular to periplasm) (DTMPtex)
   DTMP [extracellular space] <-> DTMP [periplasm]
   Genes: WP_027274539.1 or WP_027274540.1

82. DUMP transport via diffusion (extracellular to periplasm) (DUMPtex)
   DUMP [extracellular space] <-> DUMP [periplasm]
   Genes: WP_027274539.1 or WP_027274540.1

83. Ethanolamine transport via diffusion (extracellular) (ETHAtex)
   Ethanolamine [extracellular space] <-> Ethanolamine [periplasm]
   Genes: WP_027274539.1 or WP_027274540.1

84. Ethanesulfonate transport via diffusion (extracellular to periplasm) (ETHSO3tex)
   Ethanesulfonate [extracellular space] <-> Ethanesulfonate [periplasm]
   Genes: WP_027273778.1 or WP_027274539.1 or WP_027274540.1 or WP_051155786.1

85. Ethanol transport via diffusion (extracellular to periplasm) (ETOHtex)
   Ethanol [extracellular space] <-> Ethanol [periplasm]
   Genes: WP_027273778.1 or WP_027274539.1 or WP_027274540.1 or WP_051155786.1

86. Fructose 6-phosphate transport via diffusion (extracellular to periplasm) (F6Ptex)
   D-Fructose 6-phosphate [extracellular space] <-> D-Fructose 6-phosphate [periplasm]
   Genes: WP_027274539.1 or WP_027274540.1

87. Formaldehyde transport via diffusion (extracellular to periplasm) (FALDtex)
   Formaldehyde [extracellular space] <-> Formaldehyde [periplasm]
   Genes: WP_027274539.1 or WP_027274540.1

88. Iron (II) transport via diffusion (extracellular to periplasm) (FE2tex)
   Fe2+ [extracellular space] <-> Fe2+ [periplasm]
   Genes: WP_027273778.1 or WP_027274539.1 or WP_027274540.1 or WP_051155786.1

89. Iron (III) transport via diffusion (extracellular to periplasm) (FE3tex)
   Fe3+ [extracellular space] <-> Fe3+ [periplasm]
   Genes: WP_027273778.1 or WP_027274539.1 or WP_027274540.1 or WP_051155786.1

90. Formamide transport via diffusion extracellular to periplasm (FOAMtex)
   Formamide [extracellular space] <-> Formamide [periplasm]
   Genes: WP_027274539.1 or WP_027274540.1

91. Formate transport via diffusion (extracellular to periplasm) (FORtex)
   Formate [extracellular space] <-> Formate [periplasm]
   Genes: WP_027273778.1 or WP_027274539.1 or WP_027274540.1 or WP_051155786.1

92. D-fructose transport via diffusion (extracellular to periplasm) (FRUtex)
   D-Fructose [extracellular space] <-> D-Fructose [periplasm]
   Genes: WP_027274539.1 or WP_027274540.1

93. D-fructuronate transport via diffusion (extracellular) (FRUURtex)
   D-Fructuronate [extracellular space] <-> D-Fructuronate [periplasm]
   Genes: WP_027274539.1 or WP_027274540.1

94. L-fucose transport via diffusion (extracellular to periplasm) (FUCtex)
   L-Fucose [extracellular space] <-> L-Fucose [periplasm]
   Genes: WP_027274539.1 or WP_027274540.1

95. Fumarate transport via diffusion (extracellular to periplasm) (FUMtex)
   Fumarate [extracellular space] <-> Fumarate [periplasm]
   Genes: WP_027274539.1 or WP_027274540.1

96. Fusidic acid transport via diffusion (extracellular to periplasm) (FUSAtex)
   Fusidic acid [extracellular space] <-> Fusidic acid [periplasm]
   Genes: WP_027274539.1 or WP_027274540.1

97. D-glucose 1-phosphate transport via diffusion (G1Ptex)
   D-Glucose 1-phosphate [extracellular space] <-> D-Glucose 1-phosphate [periplasm]
   Genes: WP_027274539.1 or WP_027274540.1

98. Glycero-3-phosphocholine transport via diffusion (extracellular to periplasm) (G3PCtex)
   Sn-Glycero-3-phosphocholine [extracellular space] <-> Sn-Glycero-3-phosphocholine [periplasm]
   Genes: WP_027274539.1 or WP_027274540.1

99. Glycero-3-phosphoethanolamine transport via diffusion (extracellular to periplasm) (G3PEtex)
   Sn-Glycero-3-phosphoethanolamine [extracellular space] <-> Sn-Glycero-3-phosphoethanolamine [periplasm]
   Genes: WP_027274539.1 or WP_027274540.1

100. Glycerophoglycerol transport via diffusion (extracellular to periplasm) (G3PGtex)
   Glycerophosphoglycerol [extracellular space] <-> Glycerophosphoglycerol [periplasm]
   Genes: WP_027274539.1 or WP_027274540.1

101. Glycero-3-phospho-1-inositol transport via diffusion (extracellular to periplasm) (G3PItex)
   Sn-Glycero-3-phospho-1-inositol [extracellular space] <-> Sn-Glycero-3-phospho-1-inositol [periplasm]
   Genes: WP_027274539.1 or WP_027274540.1

102. Glycerophosphserine transport via diffusion (extracellular to periplasm) (G3PStex)
   Glycerophosphoserine [extracellular space] <-> Glycerophosphoserine [periplasm]
   Genes: WP_027274539.1 or WP_027274540.1

103. Glucose 6-phosphate transport via diffusion (extracellular to periplasm) (G6Ptex)
   D-Glucose 6-phosphate [extracellular space] <-> D-Glucose 6-phosphate [periplasm]
   Genes: WP_027274539.1 or WP_027274540.1

104. D-galactose 1-phosphate transport via diffusion (extracellular to periplasm) (GAL1Ptex)
   Alpha-D-Galactose 1-phosphate [extracellular space] <-> Alpha-D-Galactose 1-phosphate [periplasm]
   Genes: WP_027274539.1 or WP_027274540.1

105. Beta D-galactose transport via diffusion (extracellular to periplasm) (GALBDtex)
   Beta D-Galactose [extracellular space] <-> Beta D-Galactose [periplasm]
   Genes: WP_027274539.1 or WP_027274540.1

106. L-galactonate transport via diffusion (extracellular to periplasm) (GALCTNLtex)
   L-Galactonate [extracellular space] <-> L-Galactonate [periplasm]
   Genes: WP_027274539.1 or WP_027274540.1

107. D-galactonate transport via diffusion (extracellular to periplasm) (GALCTNtex)
   D-Galactonate [extracellular space] <-> D-Galactonate [periplasm]
   Genes: WP_027274539.1 or WP_027274540.1

108. D-galactarte transport via diffusion (extracellular to periplasm) (GALCTtex)
   D-Galactarate [extracellular space] <-> D-Galactarate [periplasm]
   Genes: WP_027274539.1 or WP_027274540.1

109. D-galactose transport via diffusion (extracellular to periplasm) (GALtex)
   D-Galactose [extracellular space] <-> D-Galactose [periplasm]
   Genes: WP_027274539.1 or WP_027274540.1

110. Galactitol transport via diffusion (extracellular to periplasm) (GALTtex)
   Galactitol [extracellular space] <-> Galactitol [periplasm]
   Genes: WP_027274539.1 or WP_027274540.1

111. D-galacturonate transport via diffusion (extracellular to periplasm) (GALURtex)
   D-Galacturonate [extracellular space] <-> D-Galacturonate [periplasm]
   Genes: WP_027273778.1 or WP_027274539.1 or WP_027274540.1 or WP_051155786.1

112. D-glucosamine 6-phosphate transport via diffusion (extracellular to periplasm) (GAMAN6Ptex)
   D-Glucosamine 6-phosphate [extracellular space] <-> D-Glucosamine 6-phosphate [periplasm]
   Genes: WP_027274539.1 or WP_027274540.1

113. D-glucosamine transport via diffusion (extracellular to periplasm) (GAMtex)
   D-Glucosamine [extracellular space] <-> D-Glucosamine [periplasm]
   Genes: WP_027274539.1 or WP_027274540.1

114. Gamma-butyrobetaine transport via diffusion (extracellular to periplasm) (GBBTNtex)
   Gamma-butyrobetaine [extracellular space] <-> Gamma-butyrobetaine [periplasm]
   Genes: WP_027274539.1 or WP_027274540.1

115. GDP transport via diffusion (extracellular to periplasm) (GDPtex)
   GDP [extracellular space] <-> GDP [periplasm]
   Genes: WP_027274539.1 or WP_027274540.1

116. D-gluconate transport via diffusion (extracellular to periplasm) (GLCNtex)
   D-Gluconate [extracellular space] <-> D-Gluconate [periplasm]
   Genes: WP_027274539.1 or WP_027274540.1

117. D-glucarate transport via diffusion (extracellular to periplasm) (GLCRtex)
   D-Glucarate [extracellular space] <-> D-Glucarate [periplasm]
   Genes: WP_027274539.1 or WP_027274540.1

118. Glucose transport via diffusion (extracellular to periplasm) (GLCtex)
   D-Glucose [extracellular space] <-> D-Glucose [periplasm]
   Genes: WP_027274539.1 or WP_027274540.1

119. D-glucuronate 1-phosphate transport via diffusion (extracellular to periplasm) (GLCUR1Ptex)
   D-Glucuronate 1-phosphate [extracellular space] <-> D-Glucuronate 1-phosphate [periplasm]
   Genes: WP_027274539.1 or WP_027274540.1

120. D-glucuronat transport via diffusion (extracellular to periplasm) (GLCURtex)
   D-Glucuronate [extracellular space] <-> D-Glucuronate [periplasm]
   Genes: WP_027273778.1 or WP_027274539.1 or WP_027274540.1 or WP_051155786.1

121. L-glutamine transport via diffusion (extracellular to periplasm) (GLNtex)
   L-Glutamine [extracellular space] <-> L-Glutamine [periplasm]
   Genes: WP_027274539.1 or WP_027274540.1

122. L-glutamate transport via diffusion (extracellular to periplasm) (GLUtex)
   L-Glutamate [extracellular space] <-> L-Glutamate [periplasm]
   Genes: WP_027274539.1 or WP_027274540.1